One subsystem of Path2Models BMID000000141323, a genome-scale metabolic model of Streptococcus pasteurianus (strain ATCC 43144 / JCM 5346 / CDC 1723-81): 6 reactions and 16 genes.
The model assigns no subsystems; reactions are grouped by the KEGG pathway of their KEGG reaction, so a group may be only a fragment of its pathway. Arrows are two-way because the pipeline did not curate directions.

1. L-ribulose-5-phosphate 4-epimerase, EC 5.1.3.4
   D-xylulose 5-phosphate(2-) <=> L-ribulose 5-phosphate(2-)  (intracellular)
   Genes: SGPB_1915 or MetaCyc_GJYA_1987_MONOMER
   KEGG R05850

2. L-ribulose-5-phosphate 3-epimerase, EC 5.-.-.-, 5.1.3.1, 5.1.3.22
   L-xylulose 5-phosphate(2-) <=> L-ribulose 5-phosphate(2-)  (intracellular)
   Genes: SGPB_1916 or MetaCyc_GJYA_1988_MONOMER
   KEGG R03244

3. UDP-glucose:NAD+ 6-oxidoreductase, EC 1.1.1.22
   H2O + UDP-D-glucose(2-) + 2 NAD(+) <=> 3 H(+) + 2 NADH(2-) + UDP-alpha-D-glucuronate(3-)  (intracellular)
   Genes: SGPB_0823 or MetaCyc_GJYA_886_MONOMER
   KEGG R00286

4. R07671, EC 2.7.1.69
   ascorbate + Protein N(pi)-phospho-L-histidine <=> Protein histidine + L-ascorbate-6-phosphate  (intracellular)
   Genes: SGPB_1911 or SGPB_1912 or SGPB_1913 or SGPB_1918 or SGPB_1919 or SGPB_1920
   KEGG R07671

5. R07677, EC 3.1.1.-
   H2O + L-ascorbate-6-phosphate <=> H(+) + 3-dehydro-L-gulonate 6-phosphate  (intracellular)
   Genes: SGPB_1906 or MetaCyc_GJYA_1978_MONOMER
   KEGG R07677

6. 3-dehydro-L-gulonate-6-phosphate carboxy-lyase, EC 4.1.1.85
   H(+) + 3-dehydro-L-gulonate 6-phosphate <=> L-xylulose 5-phosphate(2-) + CO(2)  (intracellular)
   Genes: SGPB_1917 or MetaCyc_GJYA_1989_MONOMER
   KEGG R07125

Subsystem: Ascorbate and aldarate metabolism